Purine metabolism in an organism or community that the file does not name
Subsystem of MegaModel for ASV00004 from 2 GCFs (ModelSEED/ProjectNotebooks), a genome-scale metabolic model of an organism or community that the file does not name. It holds 3 reactions and 6 genes.
The model file names no subsystems; reactions are grouped by the subsystem or pathway that their identifiers have in BiGG, VMH, KEGG or MetaCyc, so a group may be only a fragment of its pathway.

- ATP + 2-deoxyadenosine => dAMP(2-) + ADP + proton in the cytosol. Deoxyadenosine Kinase (EC 2.7.1.145, 2.7.1.74, 2.7.1.76), encoded by (g.3735.peg.925 or g.3735.peg.665) and (g.3735.peg.665 or g.3735.peg.925).
- Guanosine + Water => Guanine + D-ribose in the cytosol. Guanosine ribohydrolase (EC 3.2.2.1), encoded by g.3735.peg.444 or g.3735.peg.1097 or g.3735.peg.1696.
- ATP + IDP(3-) <=> ADP + ITP(3-) in the cytosol. Nucleoside-Diphosphate Kinase (ATP:IDP) (EC 2.7.4.6), encoded by g.3735.peg.589.